# Cardiolipin Biosynthesis CL(18:4(6Z,9Z,12Z,15Z)/18:1(9Z)/22:5(4Z,7Z,10Z,13Z,16Z)/22:5(7Z,10Z,13Z,16Z,19Z)) (SMP0219796)

Organism: Homo sapiens
Category: Metabolite Pathway / Metabolic

## Summary
Cardiolipin (CL) is an important component of the inner mitochondrial membrane where it constitutes about 20% of the total lipid composition. It is essential for the optimal function of numerous enzymes that are involved in mitochondrial energy metabolism (Wikipedia). Cardiolipin biosynthesis occurs mainly in the mitochondria, but there also exists an alternative synthesis route for CDP-diacylglycerol that takes place in the endoplasmic reticulum. This second route may supplement this pathway. All membrane-localized enzymes are coloured dark green in the image. First, dihydroxyacetone phosphate (or glycerone phosphate) from glycolysis is used by the cytosolic enzyme glycerol-3-phosphate dehydrogenase [NAD(+)] to synthesize sn-glycerol 3-phosphate. Second, the mitochondrial outer membrane enzyme glycerol-3-phosphate acyltransferase esterifies an acyl-group to the sn-1 position of sn-glycerol 3-phosphate to form 1-acyl-sn-glycerol 3-phosphate (lysophosphatidic acid or LPA). Third, the enzyme 1-acyl-sn-glycerol-3-phosphate acyltransferase converts LPA into phosphatidic acid (PA or 1,2-diacyl-sn-glycerol 3-phosphate) by esterifying an acyl-group to the sn-2 position of the glycerol backbone. PA is then transferred to the inner mitochondrial membrane to continue cardiolipin synthesis. Fourth, magnesium-dependent phosphatidate cytidylyltransferase catalyzes the conversion of PA into CDP-diacylglycerol. Fifth, CDP-diacylglycerol--glycerol-3-phosphate 3-phosphatidyltransferase synthesizes phosphatidylglycerophosphate (PGP). Sixth, phosphatidylglycerophosphatase and protein-tyrosine phosphatase dephosphorylates PGP to form phosphatidylglycerol (PG). Last, cardiolipin synthase catalyzes the synthesis of cardiolipin by transferring a phosphatidyl group from a second CDP-diacylglycerol to PG. It requires a divalent metal cation cofactor.

## Reactions among these elements
1. Dihydroxyacetone phosphate + NADH => Glycerol 3-phosphate + NAD; enzyme: Glycerol-3-phosphate dehydrogenase [NAD(+)], cytoplasmic (GPD1)
2. Stearidonoyl-CoA + Glycerol 3-phosphate => Coenzyme A + LysoPA(18:4(6Z,9Z,12Z,15Z)/0:0); enzyme: Glycerol-3-phosphate acyltransferase (GPAM)

## Proteins
Glycerol-3-phosphate dehydrogenase [NAD(+)], cytoplasmic (GPD1, P21695); 1-Acyl-sn-glycerol-3-phosphate acyltransferase epsilon (AGPAT5, Q9NUQ2); Phosphatidate cytidylyltransferase 2 (CDS2, O95674); CDP-diacylglycerol--glycerol-3-phosphate 3-phosphatidyltransferase, mitochondrial (PGS1, Q32NB8); Phosphatidylglycerophosphatase and protein-tyrosine phosphatase 1 (PTPMT1, Q8WUK0); Cardiolipin synthase (CRLS1, Q9UJA2); Glycerol-3-phosphate acyltransferase

## Genes in the diagram
GPAM

## Metabolites
CDP-DG(22:5(4Z,7Z,10Z,13Z,16Z)/22:5(7Z,10Z,13Z,16Z,19Z)); Coenzyme A; Cytidine monophosphate; Cytidine triphosphate; Dihydroxyacetone phosphate; Glycerol 3-phosphate; Hydrogen Ion; LysoPA(18:4(6Z,9Z,12Z,15Z)/0:0); NAD; NADH; Oleoyl-CoA; PA(18:4(6Z,9Z,12Z,15Z)/18:1(9Z)); PG(16:0/16:0); Phosphate; Pyrophosphate; Stearidonoyl-CoA; Water

## References
PMID 16678169, PMID 21173190, PMID 22409430, PMID 16460752, PMID 24549054, PMID 7772607, PMID 14702039, PMID 17974005